Path2Models BMID000000140515: Xylene degradation
Organism: Clostridium perfringens (strain ATCC 13124 / NCTC 8237 / Type A)
3 reactions and 2 genes.
The model assigns no subsystems; reactions are grouped by the KEGG pathway of their KEGG reaction, so a group may be only a fragment of its pathway. Arrows are two-way because the pipeline did not curate directions.

1. acetaldehyde:NAD+ oxidoreductase (CoA-acetylating), EC 1.2.1.10
   H(+) + NADH(2-) + acetyl-CoA(4-) ⇌ CoA + acetaldehyde + NAD(+)  (intracellular)
   Genes: CPF_2855 or MetaCyc_GHAW_2627_MONOMER

2. R05297, EC 4.2.1.132, 4.2.1.80
   2-Hydroxy-cis-hex-2,4-dienoate + H2O ⇌ 4-hydroxy-2-oxohexanoate  (intracellular)

3. R05298, EC 4.1.3.-, 4.1.3.39
   pyruvate + propanal ⇌ 4-hydroxy-2-oxohexanoate  (intracellular)

Genes: CPF_2855, MetaCyc_GHAW_2627_MONOMER